One subsystem of gimme_rna_output (diCenzo-GC/Tn-Core), a genome-scale metabolic model of an organism or community that the file does not name: 12 reactions and 10 genes.
The model file names no subsystems; reactions are grouped by the subsystem or pathway that their identifiers have in BiGG, VMH, KEGG or MetaCyc, so a group may be only a fragment of its pathway.

reaction | equation | compartment | EC | gene rule | PMID
GTP 7,8-8,9-dihydrolase | H2O + GTP -> Formamidopyrimidine nucleoside triphosphate | cytosol | 3.5.4.16 | smc01005 | -
Formamidopyrimidine nucleoside triphosphate 7,8-8,9-dihydrolase | H2O + Formamidopyrimidine nucleoside triphosphate -> H+ + 2,5-Diaminopyrimidine nucleoside triphosphate + Formate | cytosol | 3.5.4.16 | smc01005 | -
GTP 7,8-8,9-dihydrolase | 2,5-Diaminopyrimidine nucleoside triphosphate -> 2,5-Diamino-6-(5'-triphosphoryl-3',4'-trihydroxy-2'-oxopentyl)- amino-4-oxopyrimidine | cytosol | 3.5.4.16 | smc01005 | -
2-Amino-4-hydroxy-6-(erythro-1,2,3-trihydroxypropyl) | 2,5-Diamino-6-(5'-triphosphoryl-3',4'-trihydroxy-2'-oxopentyl)- amino-4-oxopyrimidine -> H2O + 7,8-Dihydroneopterin 3'-triphosphate | cytosol | 3.5.4.16 | smc01005 | -
2-Amino-4-hydroxy-6-(erythro-1,2,3-trihydroxypropyl) | 3 H2O + 7,8-Dihydroneopterin 3'-triphosphate -> 3 H+ + 3 Phosphate + Dihydroneopterin | cytosol | 3.1.3.1 | smc01907 or smc03108 | -
2-Amino-4-hydroxy-6-(D-erythro-1,2,3-trihydroxypropyl)-7,8- | Dihydroneopterin -> 6-hydroxymethyl dihydropterin + Glycolaldehyde | cytosol | 4.1.2.25 | smc00463 | -
2-Amino-4-hydroxy-6-hydroxymethyl-7,8-dihydropteridine:4- | ABEE + 6-hydroxymethyl dihydropterin -> H2O + Dihydropteroate | cytosol | 2.5.1.15 | smc00462 | -
7,8-dihydropteroate:L-glutamate ligase (ADP-forming) | ATP + L-Glutamate + Dihydropteroate -> H+ + ADP + Phosphate + Dihydrofolate | cytosol | 6.3.2.12, 6.3.2.17 | smc02763 and smc02763 | -
ATP:2-amino-4-hydroxy-6-hydroxymethyl-7,8-dihydropteridine | ATP + 6-hydroxymethyl dihydropterin -> AMP + 2-Amino-4-hydroxy-6-hydroxymethyl-7-8-dihydropteridinediphosphate | cytosol | 2.7.6.3 | smc00465 | -
2-Amino-4-hydroxy-6-hydroxymethyl-7,8-dihydropteridine- | ABEE + 2-Amino-4-hydroxy-6-hydroxymethyl-7-8-dihydropteridinediphosphate -> PPi + Dihydropteroate | cytosol | 2.5.1.15 | smc00462 | -
chorismate:L-glutamine aminotransferase | L-Glutamine + Chorismate -> L-Glutamate + ADC | cytosol | 2.6.1.85 | smc04013 or smc02725 or smc02725 | -
4-amino-4-deoxychorismate pyruvate-lyase | ADC -> H+ + Pyruvate + ABEE | cytosol | 4.1.3.38 | smc04014 | -

Subsystem: Folate biosynthesis